E_rectale_ATCC33656 (cumbof/muODE): oleate beta-oxidation
Organism: an organism or community that the file does not name
79 reactions and 4 genes.

reaction | equation | compartment | EC | gene rule | PMID
rxn00598_c0: Succinyl-CoA:acetyl-CoA C-acyltransferase | CoA + 3-Oxoadipyl-CoA → Acetyl-CoA + Succinyl-CoA | cytosol | 2.3.1.16, 2.3.1.9 | NC_012781_1_636 | -
rxn00178_c0: Acetyl-CoA:acetyl-CoA C-acetyltransferase | 2 Acetyl-CoA ⇌ CoA + Acetoacetyl-CoA | cytosol | 2.3.1.16, 2.3.1.9 | NC_012781_1_636 | -
rxn01451_c0: (S)-3-Hydroxybutanoyl-CoA:NAD+ oxidoreductase | NAD + (S)-3-Hydroxybutyryl-CoA ⇌ H+ + NADH + Acetoacetyl-CoA | cytosol | 1.1.1.35 | NC_012781_1_637 | -
rxn00676_c0: acetyl-CoA:propanoyl-CoA 2-C-acetyltransferase | Acetyl-CoA + Propionyl-CoA ⇌ CoA + 2-Methylacetoacetyl-CoA | cytosol | 2.3.1.16, 2.3.1.9 | NC_012781_1_636 | -
rxn00874_c0: butanoyl-CoA:acetyl-CoA C-butanoyltransferase | Acetyl-CoA + Butyryl-CoA ⇌ CoA + 3-Oxohexanoyl-CoA | cytosol | 2.3.1.16, 2.3.1.9 | NC_012781_1_636 | -
rxn03249_c0: (S)-Hydroxyhexanoyl-CoA:NAD+ oxidoreductase | NAD + (S)-Hydroxyhexanoyl-CoA ⇌ H+ + NADH + 3-Oxohexanoyl-CoA | cytosol | 1.1.1.35 | NC_012781_1_637 | -
rxn02680_c0: Octanoyl-CoA:acetyl-CoA C-acyltransferase | Acetyl-CoA + Octanoyl-CoA ⇌ CoA + 3-Oxodecanoyl-CoA | cytosol | 2.3.1.16, 2.3.1.9 | NC_012781_1_636 | -
rxn03244_c0: (S)-Hydroxydecanoyl-CoA:NAD+ oxidoreductase | NAD + (S)-Hydroxydecanoyl-CoA ⇌ H+ + NADH + 3-Oxodecanoyl-CoA | cytosol | 1.1.1.35 | NC_012781_1_637 | -
rxn02804_c0: myristoyl-CoA:acetylCoA C-myristoyltransferase | Acetyl-CoA + Myristoyl-CoA ⇌ CoA + 3-Oxopalmitoyl-CoA | cytosol | 2.3.1.16, 2.3.1.9 | NC_012781_1_636 | -
rxn03239_c0: (S)-3-Hydroxyhexadecanoyl-CoA:NAD+ oxidoreductase | NAD + (S)-3-Hydroxyhexadecanoyl-CoA ⇌ H+ + NADH + 3-Oxopalmitoyl-CoA | cytosol | 1.1.1.35 | NC_012781_1_637 | -
rxn03243_c0: Decanoyl-CoA:acetyl-CoA C-acyltransferase | Acetyl-CoA + Decanoyl-CoA ⇌ CoA + 3-Oxododecanoyl-CoA | cytosol | 2.3.1.16, 2.3.1.9 | NC_012781_1_636 | -
rxn03242_c0: (S)-3-Hydroxydodecanoyl-CoA:NAD+ oxidoreductase | NAD + (S)-3-Hydroxydodecanoyl-CoA ⇌ H+ + NADH + 3-Oxododecanoyl-CoA | cytosol | 1.1.1.35 | NC_012781_1_637 | -
rxn03248_c0: Hexanoyl-CoA:acetyl-CoA C-acyltransferase | Acetyl-CoA + Hexanoyl-CoA ⇌ CoA + 3-Oxooctanoyl-CoA | cytosol | 2.3.1.16, 2.3.1.9 | NC_012781_1_636 | -
rxn03246_c0: (S)-Hydroxyoctanoyl-CoA:NAD+ oxidoreductase | NAD + (S)-Hydroxyoctanoyl-CoA ⇌ H+ + NADH + 3-Oxooctanoyl-CoA | cytosol | 1.1.1.35 | NC_012781_1_637 | -
rxn03796_c0: rxn03796 | CoA + Benzoyl acetyl-CoA ⇌ H+ + Acetyl-CoA + Benzoyl-CoA | cytosol | 2.3.1.16, 2.3.1.9 | NC_012781_1_636 | -
rxn05831_c0: Acyl-CoA:acetyl-CoA C-acyltransferase | Acetyl-CoA + Acyl-CoA ⇌ CoA + 3-Oxoacyl-CoA | cytosol | 2.3.1.16, 2.3.1.9 | NC_012781_1_636 | -
rxn06037_c0: (3S)-3-Hydroxyacyl-CoA:NAD+ oxidoreductase | NAD + (S)-3-Hydroxyacyl-CoA ⇌ H+ + NADH + 3-Oxoacyl-CoA | cytosol | 1.1.1.35 | NC_012781_1_637 | -
rxn06510_c0: Lauroyl-CoA:acetyl-CoA C-acyltransferase | Acetyl-CoA + Lauroyl-CoA ⇌ CoA + 3-Oxotetradecanoyl-CoA | cytosol | 2.3.1.16, 2.3.1.9 | NC_012781_1_636 | -
rxn06777_c0: (S)-3-Hydroxytetradecanoyl-CoA:NAD+ oxidoreductase | H+ + NADH + 3-Oxotetradecanoyl-CoA → NAD + (S)-3-Hydroxytetradecanoyl-CoA | cytosol | 1.1.1.35 | NC_012781_1_637 | -
rxn03241_c0: (S)-3-Hydroxytetradecanoyl-CoA hydro-lyase | (S)-3-Hydroxytetradecanoyl-CoA ⇌ H2O + (2E)-Tetradecenoyl-CoA | cytosol | 4.2.1.74 | NC_012781_1_876 | -
rxn02803_c0: Tetradecanoyl-CoA:(acceptor) 2,3-oxidoreductase | H+ + FAD + Myristoyl-CoA ⇌ FADH2 + (2E)-Tetradecenoyl-CoA | cytosol | 1.3.8.7 | NC_012781_1_638 | -
rxn07681_c0: rxn07681 | Acetyl-CoA + OPC6-CoA ⇌ CoA + 3-Oxo-OPC8-CoA | cytosol | 2.3.1.16, 2.3.1.9 | NC_012781_1_636 | -
rxn07680_c0: rxn07680 | NAD + 3-Hydroxy-OPC8-CoA ⇌ H+ + NADH + 3-Oxo-OPC8-CoA | cytosol | 1.1.1.35 | NC_012781_1_637 | -
rxn07685_c0: rxn07685 | Acetyl-CoA + OPC4-CoA ⇌ CoA + 3-Oxo-OPC6-CoA | cytosol | 2.3.1.16, 2.3.1.9 | NC_012781_1_636 | -
rxn07684_c0: rxn07684 | NAD + 3-Hydroxy-OPC6-CoA ⇌ H+ + NADH + 3-Oxo-OPC6-CoA | cytosol | 1.1.1.35 | NC_012781_1_637 | -
rxn07689_c0: rxn07689 | Acetyl-CoA + (+)-7-Isojasmonic acid CoA ⇌ CoA + 3-Oxo-OPC4-CoA | cytosol | 2.3.1.16, 2.3.1.9 | NC_012781_1_636 | -
rxn07688_c0: rxn07688 | NAD + 3-Hydroxy-OPC4-CoA ⇌ H+ + NADH + 3-Oxo-OPC4-CoA | cytosol | 1.1.1.35 | NC_012781_1_637 | -
rxn07727_c0: rxn07727 | Acetyl-CoA + (4Z,7Z,10Z,13Z,16Z,19Z)-Docosahexaenoyl-CoA ⇌ CoA + (6Z,9Z,12Z,15Z,18Z,21Z)-3-Oxotetracosahexa-6,9,12,15,18,21-enoyl-CoA | cytosol | 2.3.1.16, 2.3.1.9 | NC_012781_1_636 | -
rxn07726_c0: rxn07726 | NAD + (6Z,9Z,12Z,15Z,18Z,21Z)-3-Hydroxytetracosahexa-6,9,12,15,18,21- enoyl-CoA ⇌ H+ + NADH + (6Z,9Z,12Z,15Z,18Z,21Z)-3-Oxotetracosahexa-6,9,12,15,18,21-enoyl-CoA | cytosol | 1.1.1.35, 1.1.1.211 | NC_012781_1_637 | -
rxn07743_c0: rxn07743 | Acetyl-CoA + (4Z,7Z,10Z,13Z,16Z)-Docosapentaenoyl-CoA ⇌ CoA + (6Z,9Z,12Z,15Z,18Z)-3-Oxotetracosapenta-6,9,12,15,18-enoyl-CoA | cytosol | 2.3.1.16, 2.3.1.9 | NC_012781_1_636 | -
rxn07742_c0: rxn07742 | NAD + (6Z,9Z,12Z,15Z,18Z)-3-Hydroxytetracosapenta-6,9,12,15,18-enoyl-CoA ⇌ H+ + NADH + (6Z,9Z,12Z,15Z,18Z)-3-Oxotetracosapenta-6,9,12,15,18-enoyl-CoA | cytosol | 1.1.1.35, 1.1.1.211 | NC_012781_1_637 | -
rxn07880_c0: 7-methyl-3-oxo-6-octenoyl-CoA:acetyl-CoA C-acyltransferase | CoA + 7-Methyl-3-oxo-6-octenoyl-CoA ⇌ Acetyl-CoA + 5-Methylhex-4-enoyl-CoA | cytosol | 2.3.1.16, 2.3.1.9 | NC_012781_1_636 | -
rxn07884_c0: 3-methylcrotonyl-CoA:acetyl-CoA C-acyltransferase | CoA + 5-Methyl-3-oxo-4-hexenoyl-CoA ⇌ H+ + Acetyl-CoA + Dimethylacryloyl-CoA | cytosol | 2.3.1.16, 2.3.1.9 | NC_012781_1_636 | -
rxn02888_c0: 3-Hydroxyisopentyl-CoA hydro-lyase | 3-Hydroxyisovaleryl-CoA ⇌ H2O + H+ + Dimethylacryloyl-CoA | cytosol | 4.2.1.17 | NC_012781_1_876 | -
rxn01923_c0: 2-Methylpropanoyl-CoA:oxygen 2,3-oxidoreductase | O2 + 2 Isobutyryl-CoA → 2 H2O + 2 Methacrylyl-CoA | cytosol | 1.3.8.1 | NC_012781_1_638 | -
rxn02949_c0: (S)-3-Hydroxyisobutyryl-CoA hydro-lyase | H2O + Methacrylyl-CoA ⇌ (S)-3-Hydroxyisobutyryl-CoA | cytosol | 4.2.1.150 | NC_012781_1_876 | -
rxn11152_c0: Enoyl-CoA hydratase | H2O + H+ + Methacrylyl-CoA ⇌ 3-Hydroxyisobutyryl-CoA | cytosol | 4.2.1.17 | NC_012781_1_876 | -
rxn02167_c0: (S)-3-Hydroxybutanoyl-CoA hydro-lyase | (S)-3-Hydroxybutyryl-CoA ⇌ H2O + Crotonyl-CoA | cytosol | 4.2.1.55 | NC_012781_1_876 | -
rxn00872_c0: Butanoyl-CoA:oxygen 2-oxidoreductase | FADH2 + Crotonyl-CoA → H+ + FAD + Butyryl-CoA | cytosol | 1.3.8.1 | NC_012781_1_638 | -
rxn02168_c0: (3R)-3-Hydroxybutanoyl-CoA hydro-lyase | (R)-3-Hydroxybutanoyl-CoA ⇌ H2O + Crotonyl-CoA | cytosol | 4.2.1.55 | NC_012781_1_876 | -
rxn03874_c0: rxn03874 | H2O + H+ + Crotonyl-CoA ⇌ 3-Hydroxybutanoyl-CoA | cytosol | 4.2.1.55 | NC_012781_1_876 | -
rxn02181_c0: 3-Hydroxypropionyl-CoA hydro-lyase | 3-Hydroxypropanoyl-CoA ⇌ H2O + Acrylyl-CoA | cytosol | 4.2.1.116 | NC_012781_1_876 | -
rxn02268_c0: (S)-2-methylbutanoyl-CoA:oxygen 2,3-oxidoreductase | O2 + 2 2-Methylbutyryl-CoA → 2 H2O + 2 Tiglyl-CoA | cytosol | 1.3.8.1 | NC_012781_1_638 | -
rxn02934_c0: (2S,3S)-3-Hydroxy-2-methylbutanoyl-CoA hydro-liase | 2-methyl-3-hydroxy-butyryl-CoA ⇌ H2O + Tiglyl-CoA | cytosol | 4.2.1.150 | NC_012781_1_876 | -
rxn13450_c0: Enoyl-CoA-hydratase-1 | H2O + H+ + Tiglyl-CoA ⇌ 3-Hydroxy-2-methyl-butyryl-CoA | cytosol | 4.2.1.17 | NC_012781_1_876 | -
rxn02679_c0: Octanoyl-CoA:oxygen 2-oxidoreductase | H+ + FAD + Octanoyl-CoA ⇌ FADH2 + (2E)-Octenoyl-CoA | cytosol | 1.3.8.7 | NC_012781_1_638 | -
rxn03247_c0: (S)-Hydroxyoctanoyl-CoA hydro-lyase | (S)-Hydroxyoctanoyl-CoA ⇌ H2O + (2E)-Octenoyl-CoA | cytosol | 4.2.1.74 | NC_012781_1_876 | -
rxn02720_c0: Lauroyl-CoA:(acceptor) 2,3-oxidoreductase | H+ + FAD + Lauroyl-CoA ⇌ FADH2 + (2E)-Dodecenoyl-CoA | cytosol | 1.3.8.7 | NC_012781_1_638 | -
rxn02911_c0: (S)-3-Hydroxydodecanoyl-CoA hydro-lyase | (S)-3-Hydroxydodecanoyl-CoA ⇌ H2O + (2E)-Dodecenoyl-CoA | cytosol | 4.2.1.74 | NC_012781_1_876 | -
rxn02866_c0: 3-Methylbutanoyl-CoA:(acceptor) 2,3-oxidoreductase | H+ + FAD + Isovaleryl-CoA → FADH2 + Dimethylacryloyl-CoA | cytosol | 1.3.8.4 | NC_012781_1_638 | -
rxn03240_c0: (S)-3-Hydroxyhexadecanoyl-CoA hydro-lyase | (S)-3-Hydroxyhexadecanoyl-CoA ⇌ H2O + (2E)-Hexadecenoyl-CoA | cytosol | 4.2.1.74 | NC_012781_1_876 | -
rxn03245_c0: (S)-Hydroxydecanoyl-CoA hydro-lyase | (S)-Hydroxydecanoyl-CoA ⇌ H2O + (2E)-Decenoyl-CoA | cytosol | 4.2.1.74 | NC_012781_1_876 | -
rxn03253_c0: Decanoyl-CoA:(acceptor) 2,3-oxidoreductase | H+ + FAD + Decanoyl-CoA ⇌ FADH2 + (2E)-Decenoyl-CoA | cytosol | 1.3.8.7 | NC_012781_1_638 | -
rxn03250_c0: (S)-Hydroxyhexanoyl-CoA hydro-lyase | (S)-Hydroxyhexanoyl-CoA ⇌ H2O + (2E)-Hexenoyl-CoA | cytosol | 4.2.1.74 | NC_012781_1_876 | -
rxn03251_c0: Hexanoyl-CoA:(acceptor) 2,3-oxidoreductase | H+ + FAD + Hexanoyl-CoA ⇌ FADH2 + (2E)-Hexenoyl-CoA | cytosol | 1.3.8.1 | NC_012781_1_638 | -
rxn03287_c0: 3alpha,7alpha,24-trihydroxy-5beta-cholestanoyl-CoA:NAD+ oxidoreductase | NAD + 3alpha,7alpha,24-Trihydroxy-5beta-cholestanoyl-CoA ⇌ H+ + NADH + 3alpha,7alpha-Dihydroxy-5beta-24-oxocholestanoyl-CoA | cytosol | 1.1.1.35 | NC_012781_1_637 | -
rxn03288_c0: acetyl-CoA C-acyltransferase, putative / 3-ketoacyl-CoA thiolase, putative | CoA + 3alpha,7alpha-Dihydroxy-5beta-24-oxocholestanoyl-CoA → Propionyl-CoA + Chenodeoxyglycocholoyl-CoA | cytosol | 2.3.1.16, 2.3.1.9 | NC_012781_1_636 | -
rxn00673_c0: Propanoyl-CoA:(acceptor) 2,3-oxidoreductase | 2 H+ + FAD + Propionyl-CoA → Acrylyl-CoA + FADH2 | cytosol | 1.3.8.1 | NC_012781_1_638 | -
rxn06691_c0: Propanoyl-CoA:(acceptor) 2,3-oxidoreductase | 2 H+ + Propionyl-CoA + Electron-transferring flavoprotein → Acrylyl-CoA + Reduced electron-transferring flavoprotein | cytosol | 1.3.8.7 | NC_012781_1_638 | -
rxn03289_c0: 3alpha,7alpha,12alpha,24-tetrahydroxy-5beta-cholestanoyl-CoA:NAD+ oxidoreductase | NAD + 3alpha,7alpha,12alpha,24-Tetrahydroxy-5beta-cholestanoyl-CoA ⇌ H+ + NADH + 3alpha,7alpha,12alpha-Trihydroxy-5beta-24-oxocholestanoyl-CoA | cytosol | 1.1.1.35 | NC_012781_1_637 | -
rxn15495_c0: 3alpha,7alpha,12alpha,24-tetrahydroxy-5beta-cholestanoyl-CoA:NAD+ oxidoreductase | NAD + (24R,25R)-3alpha,7alpha,12alpha,24-Tetrahydroxy-5beta-cholestan-26- oyl-CoA ⇌ H+ + NADH + 3alpha,7alpha,12alpha-Trihydroxy-5beta-24-oxocholestanoyl-CoA | cytosol | 1.1.1.35 | NC_012781_1_637 | -
rxn03860_c0: (3S)-3-Hydroxyacyl-CoA:NAD+ oxidoreductase | NAD + (Hydroxymethylphenyl)succinyl-CoA ⇌ H+ + NADH + Benzoylsuccinyl-CoA | cytosol | 1.1.1.35 | NC_012781_1_637 | -
rxn04274_c0: cis-2-Methyl-5-isopropylhexa-2,5-dienoyl-CoA hydro-lyase | H2O + cis-2-Methyl-5-isopropylhexa-2,5-dienoyl-CoA ⇌ 3-Hydroxy-2,6-dimethyl-5-methylene-heptanoyl-CoA | cytosol | 4.2.1.17 | NC_012781_1_876 | -
rxn04275_c0: trans-2-Methyl-5-isopropylhexa-2,5-dienoyl-CoA hydro-lyase | H2O + trans-2-Methyl-5-isopropylhexa-2,5-dienoyl-CoA ⇌ 3-Hydroxy-2,6-dimethyl-5-methylene-heptanoyl-CoA | cytosol | 4.2.1.17 | NC_012781_1_876 | -
rxn04750_c0: (S)-3-hydroxyacyl-CoA:NAD+ oxidoreductase | H+ + NADH + 3-Oxoadipyl-CoA → NAD + (3S)-3-Hydroxyadipyl-CoA | cytosol | 1.1.1.35 | NC_012781_1_637 | -
rxn04751_c0: (3S)-3-hydroxyacyl-CoA hydro-lyase | H2O + 5-Carboxy-2-pentenoyl-CoA ⇌ H+ + (3S)-3-Hydroxyadipyl-CoA | cytosol | 4.2.1.17 | NC_012781_1_876 | -
rxn06216_c0: (3S)-3-Hydroxyacyl-CoA hydro-lyase | (S)-3-Hydroxyacyl-CoA ⇌ H2O + trans-2-Enoyl-CoA | cytosol | 4.2.1.74 | NC_012781_1_876 | -
rxn06347_c0: (3R)-3-Hydroxyacyl-CoA hydro-lyase | (R)-3-Hydroxyacyl-CoA ⇌ H2O + cis-2,3-Dehydroacyl-CoA | cytosol | 4.2.1.17 | NC_012781_1_876 | -
rxn07679_c0: rxn07679 | 3-Hydroxy-OPC8-CoA ⇌ H2O + trans-2-Enoyl-OPC8-CoA | cytosol | 4.2.1.74 | NC_012781_1_876 | -
rxn07683_c0: rxn07683 | 3-Hydroxy-OPC6-CoA ⇌ H2O + trans-2-Enoyl-OPC6-CoA | cytosol | 4.2.1.74 | NC_012781_1_876 | -
rxn07687_c0: rxn07687 | 3-Hydroxy-OPC4-CoA ⇌ H2O + trans-2-Enoyl-OPC4-CoA | cytosol | 4.2.1.74 | NC_012781_1_876 | -
rxn07882_c0: 3-hydroxy-5-methylhex-4-enoyl-CoA hydro-lyase | H2O + (2E)-5-Methylhexa-2,4-dienoyl-CoA ⇌ 3-Hydroxy-5-methylhex-4-enoyl-CoA | cytosol | 4.2.1.17 | NC_012781_1_876 | -
rxn07883_c0: 3-hydroxy-5-methylhex-4-enoyl-CoA:NAD+ oxidoreductase | NAD + 3-Hydroxy-5-methylhex-4-enoyl-CoA ⇌ H+ + NADH + 5-Methyl-3-oxo-4-hexenoyl-CoA | cytosol | 1.1.1.35 | NC_012781_1_637 | -
rxn08053_c0: acyl-CoA dehydrogenase (octadecanoyl-CoA) | 2 H+ + FAD + strcoa → FADH2 + (2E)-Octadecenoyl-CoA | cytosol | 1.3.8.7 | NC_012781_1_638 | -
rxn08413_c0: 3-hydroxyacyl-CoA dehydratase (3-hydroxyoctadecanoyl-CoA) | (S)-3-Hydroxyoctadecanoyl-CoA ⇌ H2O + (2E)-Octadecenoyl-CoA | cytosol | 4.2.1.17 | NC_012781_1_876 | -
rxn08700_c0: 3-hydroxyacyl-CoA dehydrogenase (3-oxooctadecanoyl-CoA) | NAD + (S)-3-Hydroxyoctadecanoyl-CoA → H+ + NADH + 3-Oxostearoyl-CoA | cytosol | 1.1.1.35 | NC_012781_1_637 | -
rxn08767_c0: 3-ketoacyl-CoA thiolase | CoA + 3-Oxostearoyl-CoA → H+ + Acetyl-CoA + Palmitoyl-CoA | cytosol | 2.3.1.16, 2.3.1.9 | NC_012781_1_636 | -
rxn00946_c0: Palmitoyl-CoA:oxygen 2-oxidoreductase | H+ + FAD + Palmitoyl-CoA → FADH2 + (2E)-Hexadecenoyl-CoA | cytosol | 1.3.8.7 | NC_012781_1_638 | -
rxn15510_c0: 3-Hydroxy-2-methylpropanoate:NAD+ oxidoreductase | NAD + (2R)-3-hydroxy-2-methylpropanoate ⇌ H+ + NADH + (2S)-2-methyl-3-oxopropanoate | cytosol | 1.1.1.35 | NC_012781_1_637 | -